AGORA2 Staphylococcus aureus subsp aureus 21310: CoA synthesis
Organism: Staphylococcus aureus subsp aureus 21310
11 reactions and 10 genes.

1. acyl-carrier protein synthase, EC 2.7.8.7
   apoprotein + CoA -> acyl carrier protein + H+ + adenosine 3,5-bismonophosphate(4-)  (cytosol)
   Genes: SA21310_RS11850

2. 3-methyl-2-oxobutanoate hydroxymethyltransferase, EC 2.1.2.11
   3-methyl-2-oxobutanoate + H2O + 5,10-Methylenetetrahydrofolate -> 2-Dehydropantoate + 5,6,7,8-Tetrahydrofolate  (cytosol)
   Genes: 904760.3.1482.peg

3. 2-dehydropantoate 2-reductase, EC 1.1.1.169
   2-Dehydropantoate + H+ + NADPH -> NADP+ + (R)-Pantoate  (cytosol)
   Genes: 904760.3.1293.peg or 904760.3.1483.peg

4. pantothenate synthase, EC 6.3.2.1
   beta-alanine + ATP + (R)-Pantoate -> AMP + H+ + (R)-Pantothenate + Diphosphate  (cytosol)
   Genes: 904760.3.1481.peg

5. Pantothenate Kinase, EC 2.7.1.33
   ATP + (R)-Pantothenate -> D-4-Phosphopantothenate + ADP + H+  (cytosol)
   Genes: 904760.3.1580_8.peg

6. Phosphopantothenate-Cysteine Ligase, EC 6.3.2.-, 6.3.2.5
   D-4-Phosphopantothenate + ATP + L-cysteine -> N-((R)-4-Phosphopantothenoyl)-L-cysteine + AMP + H+ + Diphosphate  (cytosol)
   Genes: SA21310_RS04755

7. Phosphopantothenoylcysteine Decarboxylase, EC 4.1.1.36
   N-((R)-4-Phosphopantothenoyl)-L-cysteine + H+ -> CO2 + Pantetheine 4-phosphate  (cytosol)
   Genes: 904760.3.113.peg

8. Phosphopantetheine Adenylyltransferase (Ec 2.7.7.3)
   ATP + H+ + Pantetheine 4-phosphate -> Dephospho-CoA + Diphosphate  (cytosol)
   Genes: 904760.3.1178_15.peg

9. Dephospho Coenzyme A Kinase, EC 2.7.1.24
   ATP + Dephospho-CoA -> ADP + CoA + H+  (cytosol)
   Genes: 904760.3.2022_12.peg

10. ATP:Pantothenate 4-Phosphotransferase, EC 2.7.1.33
   ATP + pantetheine <-> ADP + H+ + Pantetheine 4-phosphate  (cytosol)
   Genes: 904760.3.1580_8.peg

11. (R)-4-Phosphopantothenate:L-Cysteine Ligase Ec:6.3.2.5
   D-4-Phosphopantothenate + CTP + L-cysteine -> N-((R)-4-Phosphopantothenoyl)-L-cysteine + CMP + H+ + Diphosphate  (cytosol)
   Genes: 904760.3.113.peg

Genes: SA21310_RS11850, 904760.3.2022_12.peg, 904760.3.1293.peg, 904760.3.1483.peg, 904760.3.1482.peg, 904760.3.1481.peg, 904760.3.1580_8.peg, 904760.3.113.peg, SA21310_RS04755, 904760.3.1178_15.peg